Pathway: Mycolic acid biosynthesis - Burkholderia cenocepacia DWS 37E-2
KEGG pathway bcew00074
Organism: Burkholderia cenocepacia DWS 37E-2 (Prokaryotes > Bacteria > Betaproteobacteria > Burkholderia)
Genes are placed on KEGG's reference pathway by orthology. The organism may not use every step.
Only part of this genome's gene assignments is listed here.
Class: Metabolism > Lipid metabolism

Reactions:
  Malonyl-CoA + Acyl-carrier protein => Malonyl-[acyl-carrier protein]. Malonyl-CoA + Acyl-carrier protein <=> CoA + Malonyl-[acyl-carrier protein] (R01626, EC 2.3.1.39). Catalysed by [acyl-carrier-protein] S-malonyltransferase: fabD (DM40_1784), mdcH (DM40_1929).
  Apo-[acyl-carrier protein] => Acyl-carrier protein. CoA + Apo-[acyl-carrier protein] <=> Adenosine 3',5'-bisphosphate + Acyl-carrier protein (R01625, EC 2.7.8.7). Catalysed by holo-[acyl-carrier protein] synthase: acpS (DM40_1800).
